Glycerophospholipid metabolism in Rhodotorula toruloides
Subsystem of rhtoGEM (SysBioChalmers/workshops), a genome-scale metabolic model of Rhodotorula toruloides. It holds 7 reactions and 5 genes.

reaction | equation | compartment | EC | gene rule | PMID
choline kinase | ATP + choline -> ADP + choline phosphate + H+ | cytoplasm | 2.7.1.32 | RHTO_05278 | -
choline phosphate cytididyltransferase | choline phosphate + CTP + H+ -> CDP-choline + diphosphate | cytoplasm | 2.7.7.15 | RHTO_03360 | -
ethanolamine kinase | ATP + ethanolamine -> ADP + H+ + O-phosphoethanolamine | cytoplasm | 2.7.1.32, 2.7.1.82 | RHTO_05278 | -
phosphoethanolamine cytidyltransferase | CTP + H+ + O-phosphoethanolamine -> CDP-ethanolamine + diphosphate | cytoplasm | 2.7.7.14 | RHTO_03360 | -
glycerol-3-phosphate dehydrogenase (NAD) | dihydroxyacetone phosphate + H+ + NADH -> glycerol 3-phosphate + NAD | cytoplasm | 1.1.1.8 | RHTO_02273 or RHTO_08013 | -
glycerol-3-phosphate dehydrogenase (fad) | FAD + glycerol 3-phosphate -> dihydroxyacetone phosphate + FADH2 | mitochondrion | 1.1.5.3 | RHTO_07665 | -
glycerol-3-phosphate dehydrogenase (NAD) | dihydroxyacetone phosphate + H+ + NADH -> glycerol 3-phosphate + NAD | mitochondrion | 1.1.1.8 | RHTO_02273 or RHTO_08013 | -

Genes: RHTO_05278, RHTO_03360, RHTO_07665, RHTO_02273, RHTO_08013